L-isoleucine degradation I in an organism or community that the file does not name
Subsystem of iHol (Cecilio8422/iHol_GSMM), a genome-scale metabolic model of an organism or community that the file does not name. It holds 5 reactions and 11 genes.

1. 2KETO-3METHYLVALERATE-RXN (_2KETO_3METHYLVALERATE_RXN_L2R)
   2-keto-3-methyl-valerate + CoA + NAD+ -> S-2-methyl-butyryl-CoA + CO2 + NADH  (cytosol)
   Genes: Rhimi1_1_38381 and Rhimi1_1_316276 and Rhimi1_1_238237 and Rhimi1_1_289976 and Rhimi1_1_221906

2. 2-MEBUCOA-FAD-RXN (_2_MEBUCOA_FAD_RXN_L2R), EC 1.3.99.12
   S-2-methyl-butyryl-CoA + FAD + H+ -> tigloyl-CoA + FADH2  (cytosol)
   Genes: Rhimi1_1_219719

3. TIGLYLCOA-HYDROXY-RXN (TIGLYLCOA_HYDROXY_RXN_L2R), EC 4.2.1.17
   tigloyl-CoA + H2O -> 2-methyl-3-hydroxybutyryl-CoA  (cytosol)
   Genes: Rhimi1_1_241241 or Rhimi1_1_198723

4. 1.1.1.178-RXN (_1_1_1_178_RXN_L2R)
   2-methyl-3-hydroxybutyryl-CoA + NAD+ -> 2-methylacetoacetyl-CoA + NADH + H+  (cytosol)
   Genes: Rhimi1_1_244027

5. METHYLACETOACETYLCOATHIOL-RXN (METHYLACETOACETYLCOATHIOL_RXN_L2R), EC 2.3.1.9
   2-methylacetoacetyl-CoA + CoA -> acetyl-CoA + propanoyl-CoA  (cytosol)
   Genes: Rhimi1_1_248507 or Rhimi1_1_232477

Genes: Rhimi1_1_248507, Rhimi1_1_232477, Rhimi1_1_241241, Rhimi1_1_198723, Rhimi1_1_244027, Rhimi1_1_219719, Rhimi1_1_38381, Rhimi1_1_316276, Rhimi1_1_238237, Rhimi1_1_289976, Rhimi1_1_221906